D-Glutamine and D-glutamate metabolism in Listeria monocytogenes serotype 4b str. 02-1289
Subsystem of 1196172.3 (emmamglass/PATHGENN), a genome-scale metabolic model of Listeria monocytogenes serotype 4b str. 02-1289. It holds 3 reactions and 3 genes.
The model file names no subsystems; reactions are grouped by the subsystem or pathway that their identifiers have in BiGG, VMH, KEGG or MetaCyc, so a group may be only a fragment of its pathway.
The model names genes by KEGG entries, such as lmo:lmo1237. These are probably homologs, not this organism's own genes.

1. Glutamate Racemase, EC 5.1.1.3
   L-Glutamate <=> D-Glutamate  (cytosol)
   Genes: lmo:lmo1237

2. UDP-N-acetylmuramoyl-L-alanine:D-glutamate ligase(ADP-forming), EC 6.3.2.9
   UDP-N-acetylmuramoyl-L-alanine + ATP + D-Glutamate => UDP-N-acetylmuramoyl-L-alanyl-D-glutamate + ADP + Phosphate + H+  (cytosol)
   Genes: lmf:LMOf2365_2068

3. UDP-N-acetylmuramate:L-alanine ligase (ADP-forming), EC 6.3.2.8
   ATP + L-Alanine + UDP-MurNAc => ADP + Phosphate + H+ + UDP-N-acetylmuramoyl-L-alanine  (cytosol)
   Genes: lmf:LMOf2365_1627

Genes: lmf:LMOf2365_2068, lmo:lmo1237, lmf:LMOf2365_1627